One subsystem of SRR9206439.asm1 (Gibbons-Lab/2021_microbiome_course_data), a genome-scale metabolic model of an organism or community that the file does not name: 95 reactions and 3 genes.
The model file names no subsystems; reactions are grouped by the subsystem or pathway that their identifiers have in BiGG, VMH, KEGG or MetaCyc, so a group may be only a fragment of its pathway.

reaction | equation | compartment | EC | gene rule | PMID
3 Hydroxyacyl ACPCoA Transacylase | (R)-3-Hydroxyoctanoyl-[acyl-carrier protein] + CoA <-> Acyl carrier protein + (R)-Hydroxyoctanoyl-CoA | cytosol | - | - | -
3 hydroxyacyl Coa dehydratase   3R  3 hydroxyoctanoyl CoA | (R)-Hydroxyoctanoyl-CoA <-> H2O + Trans-Oct-2-enoyl-CoA | cytosol | - | k141_2_59 | -
R hydroxy acyl CoA thioesterase  C80 | (R)-Hydroxyoctanoyl-CoA + H2O -> 3 hydroxyoctanoic acid + CoA + H+ | cytosol | - | - | -
R 3 Hydroxyacid Acyl CoA Synthetase  C80 | 3 hydroxyoctanoic acid + ATP + CoA -> (R)-Hydroxyoctanoyl-CoA + AMP + Diphosphate | cytosol | - | k141_92_23 | -
3R  3 Hydroxyacyl CoANADP oxidoreductase | 3-Oxooctanoyl-CoA + H+ + NADPH <-> (R)-Hydroxyoctanoyl-CoA + NADP+ | cytosol | 1.1.1.36 | k141_54_36 | -
R 3 Hydroxyacid Acyl CoA Synthetase  C40 | ATP + (R)-3-Hydroxybutanoate + CoA -> (R)-3-Hydroxybutyryl-CoA + AMP + Diphosphate | cytosol | - | k141_92_23 | -
3R  3 Hydroxyacyl CoANADP oxidoreductase | 3-Oxodecanoyl-CoA + H+ + NADPH <-> (R)-Hydroxydecanoyl-CoA + NADP+ | cytosol | 1.1.1.36 | k141_54_36 | -
3 hydroxyacyl Coa dehydratase   3R  3 hydroxydecanoyl CoA | (R)-Hydroxydecanoyl-CoA <-> Trans-Dec-2-enoyl-CoA + H2O | cytosol | - | k141_2_59 | -
R hydroxy acyl CoA thioesterase  C100 | (R)-Hydroxydecanoyl-CoA + H2O -> 3 hydroxydecanoic acid + CoA + H+ | cytosol | - | - | -
R 3 Hydroxyacid Acyl CoA Synthetase  C100 | 3 hydroxydecanoic acid + ATP + CoA -> (R)-Hydroxydecanoyl-CoA + AMP + Diphosphate | cytosol | - | k141_92_23 | -
3R  3 Hydroxyacyl CoANADP oxidoreductase | 3 oxo 4Z decenoyl CoA + H+ + NADPH <-> 3 Hydroxy 4Z decenoyl CoA + NADP+ | cytosol | - | k141_54_36 | -
3 hydroxyacyl Coa dehydratase   R  3 hydroxy  4Z  decenyl CoA | 3 Hydroxy 4Z decenoyl CoA <-> 2 trans 4 cis decadienoyl CoA + H2O | cytosol | - | k141_2_59 | -
R hydroxy phenyl acyl CoA thioesterase  C101 | 3 Hydroxy 4Z decenoyl CoA + H2O -> 3 Hydroxy 4Z decenic acid + CoA + H+ | cytosol | - | - | -
R 3 Hydroxyacid Acyl CoA Synthetase  C101 | 3 Hydroxy 4Z decenic acid + ATP + CoA -> 3 Hydroxy 4Z decenoyl CoA + AMP + Diphosphate | cytosol | - | k141_92_23 | -
R  Hydroxyacyl CoANADP oxidoreductase | 3-Oxododecanoyl-CoA + H+ + NADPH <-> (R)-3-Hydroxydodecanoyl-CoA + NADP+ | cytosol | - | k141_54_36 | -
3 hydroxyacyl Coa dehydratase   3R  3 hydroxydodecanoyl CoA | (R)-3-Hydroxydodecanoyl-CoA <-> Trans-Dodec-2-enoyl-CoA + H2O | cytosol | - | k141_2_59 | -
R hydroxy acyl CoA thioesterase  C120 | (R)-3-Hydroxydodecanoyl-CoA + H2O -> 3 Hydroxydodecanoic acid + CoA + H+ | cytosol | - | - | -
R 3 Hydroxyacid Acyl CoA Synthetase  C120 | 3 Hydroxydodecanoic acid + ATP + CoA -> (R)-3-Hydroxydodecanoyl-CoA + AMP + Diphosphate | cytosol | - | k141_92_23 | -
R  Hydroxyacyl CoANADP oxidoreductase | 3 oxo 5Z dodedecenyl CoA + H+ + NADPH <-> (R)-Hydroxydodecanoyl-5-en-CoA + NADP+ | cytosol | - | k141_54_36 | -
3 hydroxyacyl Coa dehydratase   3R  3 hydroxy  5Z  dodedecenyl CoA | (R)-Hydroxydodecanoyl-5-en-CoA <-> Trans cis dodedeca 2 5 dienoyl CoA + H2O | cytosol | - | k141_2_59 | -
R hydroxy acyl CoA thioesterase  C121 | (R)-Hydroxydodecanoyl-5-en-CoA + H2O -> 3 Hydroxydodecanoic 5 en acid + CoA + H+ | cytosol | - | - | -
R 3 Hydroxyacid Acyl CoA Synthetase  C121 | 3 Hydroxydodecanoic 5 en acid + ATP + CoA -> (R)-Hydroxydodecanoyl-5-en-CoA + AMP + Diphosphate | cytosol | - | k141_92_23 | -
R  Hydroxyacyl CoANADP oxidoreductase | 3 oxo 6Z dodedecenyl CoA + H+ + NADPH <-> 3 hydroxy 6Z dodedecenyl CoA + NADP+ | cytosol | - | k141_54_36 | -
3 hydroxyacyl Coa dehydratase   R  3 hydroxy  6Z  dodedecenyl CoA | 3 hydroxy 6Z dodedecenyl CoA <-> Trans cis dodedec 2 6 dienoyl CoA + H2O | cytosol | - | k141_2_59 | -
R hydroxy acyl CoA thioesterase  C121d6 | 3 hydroxy 6Z dodedecenyl CoA + H2O -> 3 Hydroxydodecanoic 6 en acid + CoA + H+ | cytosol | - | - | -
R 3 Hydroxyacid Acyl CoA Synthetase  C121d6 | 3 Hydroxydodecanoic 6 en acid + ATP + CoA -> 3 hydroxy 6Z dodedecenyl CoA + AMP + Diphosphate | cytosol | - | k141_92_23 | -
3R  3 Hydroxyacyl CoANADP oxidoreductase | 3-Oxotetradecanoyl-CoA + H+ + NADPH <-> (R)-3-hydroxytetradecanoyl-coa + NADP+ | cytosol | 1.1.1.36 | k141_54_36 | -
3 hydroxyacyl Coa dehydratase   3R  3 hydroxytetradecanoyl CoA | (R)-3-hydroxytetradecanoyl-coa <-> H2O + Trans-Tetradec-2-enoyl-CoA | cytosol | - | k141_2_59 | -
R hydroxy acyl CoA thioesterase  C140 | (R)-3-hydroxytetradecanoyl-coa + H2O -> 3 Hydroxytetradecanoic acid + CoA + H+ | cytosol | - | - | -
R 3 Hydroxyacid Acyl CoA Synthetase  C140 | 3 Hydroxytetradecanoic acid + ATP + CoA -> (R)-3-hydroxytetradecanoyl-coa + AMP + Diphosphate | cytosol | - | k141_92_23 | -
R  Hydroxyacyl CoANADP oxidoreductase | 3 oxo 5Z tetradecenyl CoA + H+ + NADPH <-> 3 hydroxy 5Z tetradecenyl CoA + NADP+ | cytosol | - | k141_54_36 | -
3 hydroxyacyl Coa dehydratase   3R  3 hydroxy  5Z  tetradecenyl CoA | 3 hydroxy 5Z tetradecenyl CoA <-> H2O + Trans cis tetradeca 2 5 dienoyl CoA | cytosol | - | k141_2_59 | -
R hydroxy acyl CoA thioesterase  C141 | 3 hydroxy 5Z tetradecenyl CoA + H2O -> 3 hydroxy 5Z tetradecenic acid + CoA + H+ | cytosol | - | - | -
R 3 Hydroxyacid Acyl CoA Synthetase  C141 | 3 hydroxy 5Z tetradecenic acid + ATP + CoA -> 3 hydroxy 5Z tetradecenyl CoA + AMP + Diphosphate | cytosol | - | k141_92_23 | -
R  Hydroxyacyl CoANADP oxidoreductase | 3 oxo 7Z tetradecenyl CoA + H+ + NADPH <-> (R)-3-hydroxy-cis-myristol-7-eoyl-CoA + NADP+ | cytosol | - | k141_54_36 | -
3 hydroxyacyl Coa dehydratase   3R  3 hydroxy  7Z  tetradecenyl CoA | (R)-3-hydroxy-cis-myristol-7-eoyl-CoA <-> H2O + Trans cis tetradeca 2 7 dienoyl CoA | cytosol | - | k141_2_59 | -
R hydroxy acyl CoA thioesterase  C141 | (R)-3-hydroxy-cis-myristol-7-eoyl-CoA + H2O -> 3 hydroxy cis myristol 7 en + CoA + H+ | cytosol | - | - | -
R 3 Hydroxyacid Acyl CoA Synthetase  C141 | 3 hydroxy cis myristol 7 en + ATP + CoA -> (R)-3-hydroxy-cis-myristol-7-eoyl-CoA + AMP + Diphosphate | cytosol | - | k141_92_23 | -
R  Hydroxyacyl CoANADP oxidoreductase | 3 oxo 5Z 8Z tetradec dienyl CoA + H+ + NADPH <-> 3 hydroxy 5Z 8Z tetradecedienyl CoA + NADP+ | cytosol | - | k141_54_36 | -
3 hydroxyacyl Coa dehydratase   3R  3 hydroxy 5Z 8Z  tetradecedienyl CoA | 3 hydroxy 5Z 8Z tetradecedienyl CoA <-> H2O + Trans cis cis tetradec 2 5 8 trienoyl CoA | cytosol | - | k141_2_59 | -
R hydroxy acyl CoA thioesterase  C142 | 3 hydroxy 5Z 8Z tetradecedienyl CoA + H2O -> 3 hydroxy 5Z 8Z tetradecedienic acid + CoA + H+ | cytosol | - | - | -
R 3 Hydroxyacid Acyl CoA Synthetase  C142 | 3 hydroxy 5Z 8Z tetradecedienic acid + ATP + CoA -> 3 hydroxy 5Z 8Z tetradecedienyl CoA + AMP + Diphosphate | cytosol | - | k141_92_23 | -
3R  3 Hydroxyacyl CoANADP oxidoreductase | 3-Oxohexanoyl-CoA + H+ + NADPH <-> (R)-Hydroxyhexanoyl-CoA + NADP+ | cytosol | 1.1.1.36 | k141_54_36 | -
3 hydroxyacyl Coa dehydratase   3R  3 hydroxyhexanoyl CoA | (R)-Hydroxyhexanoyl-CoA <-> H2O + Trans-Hex-2-enoyl-CoA | cytosol | - | k141_2_59 | -
R hydroxy acyl CoA thioesterase  C60 | (R)-Hydroxyhexanoyl-CoA + H2O -> 3 hydroxyhexanoic acid + CoA + H+ | cytosol | - | - | -
R 3 Hydroxyacid Acyl CoA Synthetase  C60 | 3 hydroxyhexanoic acid + ATP + CoA -> (R)-Hydroxyhexanoyl-CoA + AMP + Diphosphate | cytosol | - | k141_92_23 | -
3R  3 Hydroxyacyl CoANADP oxidoreductase | 3 oxoheptanoyl CoA + H+ + NADPH <-> 3 Hydroxyheptanoyl CoA + NADP+ | cytosol | - | k141_54_36 | -
3 hydroxyacyl Coa dehydratase   3R  3 hydroxyheptanoyl CoA | 3 Hydroxyheptanoyl CoA <-> H2O + Hep 2 enoyl CoA | cytosol | - | k141_2_59 | -
R hydroxy acyl CoA thioesterase  C70 | 3 Hydroxyheptanoyl CoA + H2O -> 3 hydroxyheptanoic acid + CoA + H+ | cytosol | - | - | -
R 3 Hydroxyacid Acyl CoA Synthetase  C70 | 3 hydroxyheptanoic acid + ATP + CoA -> 3 Hydroxyheptanoyl CoA + AMP + Diphosphate | cytosol | - | k141_92_23 | -
3R  3 Hydroxyacyl CoANADP oxidoreductase | 3 Oxononanoyl CoA + H+ + NADPH <-> 3 Hydroxynonanoyl CoA + NADP+ | cytosol | - | k141_54_36 | -
3 hydroxyacyl Coa dehydratase   3R  3 hydroxynonanoyl CoA | 3 Hydroxynonanoyl CoA <-> H2O + Nona 2 enoyl CoA | cytosol | - | k141_2_59 | -
R hydroxy acyl CoA thioesterase  C90 | 3 Hydroxynonanoyl CoA + H2O -> 3 hydroxynonanoic acid + CoA + H+ | cytosol | - | - | -
R 3 Hydroxyacid Acyl CoA Synthetase  C90 | 3 hydroxynonanoic acid + ATP + CoA -> 3 Hydroxynonanoyl CoA + AMP + Diphosphate | cytosol | - | k141_92_23 | -
R  Hydroxyacyl CoANADP oxidoreductase | 3 Oxophenyldecanoyl CoA + H+ + NADPH <-> 3 Hydroxyphenyldecanoyl CoA + NADP+ | cytosol | - | k141_54_36 | -
3 hydroxyacyl Coa dehydratase   3R  3 hydroxyphenyldecanoyl CoA | 3 Hydroxyphenyldecanoyl CoA <-> H2O + Phenyl deca 2 enoyl CoA | cytosol | - | k141_2_59 | -
R hydroxy phenyl acyl CoA thioesterase  Phenyl C100 | 3 Hydroxyphenyldecanoyl CoA + H2O -> 3 Hydroxy 10 phenyldecanoic acid + CoA + H+ | cytosol | - | - | -
R 3 Hydroxyacid Acyl CoA Synthetase  Phenyl C100 | 3 Hydroxy 10 phenyldecanoic acid + ATP + CoA -> 3 Hydroxyphenyldecanoyl CoA + AMP + Diphosphate | cytosol | - | k141_92_23 | -
R  Hydroxyacyl CoANADP oxidoreductase | 3 Oxophenylbutanoyl CoA + H+ + NADPH <-> 3 Hydroxyphenylbutanoyl CoA + NADP+ | cytosol | - | k141_54_36 | -
3 hydroxyacyl Coa dehydratase   3R  3 hydroxyphenylbutanoyl CoA | 3 Hydroxyphenylbutanoyl CoA <-> H2O + 4 Phenyl but 2 enoyl CoA | cytosol | - | k141_2_59 | -
R hydroxy phenyl acyl CoA thioesterase  Phenyl C40 | 3 Hydroxyphenylbutanoyl CoA + H2O -> 3 Hydroxyphenylbutanoic acid + CoA + H+ | cytosol | - | - | -
R 3 Hydroxyacid Acyl CoA Synthetase  Phenyl C40 | 3 Hydroxyphenylbutanoic acid + ATP + CoA -> 3 Hydroxyphenylbutanoyl CoA + AMP + Diphosphate | cytosol | - | k141_92_23 | -
R  Hydroxyacyl CoANADP oxidoreductase | 3 Oxophenylpentanoyl CoA + H+ + NADPH <-> 3 Hydroxyphenylpentanoyl CoA + NADP+ | cytosol | - | k141_54_36 | -
3 hydroxyacyl Coa dehydratase   3R  3 hydroxyphenylpentanoyl CoA | 3 Hydroxyphenylpentanoyl CoA <-> H2O + Phenyl pent 2 enoyl CoA | cytosol | - | k141_2_59 | -
R hydroxy phenyl acyl CoA thioesterase  Phenyl C50 | 3 Hydroxyphenylpentanoyl CoA + H2O -> 3 Hydroxy 5 phenylpentanoic acic + CoA + H+ | cytosol | - | - | -
R 3 Hydroxyacid Acyl CoA Synthetase  Phenyl C50 | 3 Hydroxy 5 phenylpentanoic acic + ATP + CoA -> 3 Hydroxyphenylpentanoyl CoA + AMP + Diphosphate | cytosol | - | k141_92_23 | -
R  Hydroxyacyl CoANADP oxidoreductase | 3 Oxophenylhexanoyl CoA + H+ + NADPH <-> 3 Hydroxyphenylhexanoyl CoA + NADP+ | cytosol | - | k141_54_36 | -
3 hydroxyacyl Coa dehydratase   3R  3 hydroxyphenylhexanoyl CoA | 3 Hydroxyphenylhexanoyl CoA <-> H2O + Phenyl hexa 2 enoyl CoA | cytosol | - | k141_2_59 | -
R hydroxy phenyl acyl CoA thioesterase  Phenyl C60 | 3 Hydroxyphenylhexanoyl CoA + H2O -> 3 Hydroxy 6 phenylhexanoic acid + CoA + H+ | cytosol | - | - | -
R 3 Hydroxyacid Acyl CoA Synthetase  Phenyl C60 | 3 Hydroxy 6 phenylhexanoic acid + ATP + CoA -> 3 Hydroxyphenylhexanoyl CoA + AMP + Diphosphate | cytosol | - | k141_92_23 | -
R  Hydroxyacyl CoANADP oxidoreductase | 3 Oxophenylheptanoyl CoA + H+ + NADPH <-> 3 Hydroxyphenylheptanoyl CoA + NADP+ | cytosol | - | k141_54_36 | -
3 hydroxyacyl Coa dehydratase   3R  3 hydroxyphenylheptanoyl CoA | 3 Hydroxyphenylheptanoyl CoA <-> H2O + Phenyl hepta 2 enoyl CoA | cytosol | - | k141_2_59 | -
R hydroxy phenyl acyl CoA thioesterase  Phenyl C70 | 3 Hydroxyphenylheptanoyl CoA + H2O -> 3 Hydroxy 7 phenylheptanoic acid + CoA + H+ | cytosol | - | - | -
R 3 Hydroxyacid Acyl CoA Synthetase  Phenyl C70 | 3 Hydroxy 7 phenylheptanoic acid + ATP + CoA -> 3 Hydroxyphenylheptanoyl CoA + AMP + Diphosphate | cytosol | - | k141_92_23 | -
R  Hydroxyacyl CoANADP oxidoreductase | 3 Oxophenyloctanoyl CoA + H+ + NADPH <-> 3 Hydroxyphenyloctanoyl CoA + NADP+ | cytosol | - | k141_54_36 | -
3 hydroxyacyl Coa dehydratase   3R  3 hydroxyphenyloctanoyl CoA | 3 Hydroxyphenyloctanoyl CoA <-> H2O + Phenyl octa 2 enoyl CoA | cytosol | - | k141_2_59 | -
R hydroxy phenyl acyl CoA thioesterase  Phenyl C80 | 3 Hydroxyphenyloctanoyl CoA + H2O -> 3 Hydroxy 8 phenyloctanoic acid + CoA + H+ | cytosol | - | - | -
R 3 Hydroxyacid Acyl CoA Synthetase  Phenyl C80 | 3 Hydroxy 8 phenyloctanoic acid + ATP + CoA -> 3 Hydroxyphenyloctanoyl CoA + AMP + Diphosphate | cytosol | - | k141_92_23 | -
R  Hydroxyacyl CoANADP oxidoreductase | 3 Oxophenylnonanoyl CoA + H+ + NADPH <-> 3 Hydroxyphenylnonanoyl CoA + NADP+ | cytosol | - | k141_54_36 | -
3 hydroxyacyl Coa dehydratase   3R  3 hydroxyphenylnonanoyl CoA | 3 Hydroxyphenylnonanoyl CoA <-> H2O + Phenyl nona 2 enoyl CoA | cytosol | - | k141_2_59 | -
R hydroxy phenyl acyl CoA thioesterase  Phenyl C90 | 3 Hydroxyphenylnonanoyl CoA + H2O -> 3 Hydroxy 9 phenylnonanoic acid + CoA + H+ | cytosol | - | - | -
R 3 Hydroxyacid Acyl CoA Synthetase  Phenyl C90 | 3 Hydroxy 9 phenylnonanoic acid + ATP + CoA -> 3 Hydroxyphenylnonanoyl CoA + AMP + Diphosphate | cytosol | - | k141_92_23 | -
R  Hydroxyacyl CoANADP oxidoreductase | 3 Oxo 6 acetylthiohexanoyl CoA + H+ + NADPH <-> 3 Hydroxy 6 acetylthiohexanoyl CoA + NADP+ | cytosol | - | k141_54_36 | -
3 hydroxyacyl Coa dehydratase   3R  3 hydroxy 6 acetylthiohexanoyl CoA | 3 Hydroxy 6 acetylthiohexanoyl CoA <-> 6 acetylthiohex 2 enoyl CoA + H2O | cytosol | - | k141_2_59 | -
R hydroxy acetylthio acyl CoA thioesterase  Acetylthio C60 | 3 Hydroxy 6 acetylthiohexanoyl CoA + H2O -> 3 Hydroxy 6acetylthiohexanoic acid + CoA + H+ | cytosol | - | - | -
R 3 Hydroxyacid Acyl CoA Synthetase  Acetylthio C60 | 3 Hydroxy 6acetylthiohexanoic acid + ATP + CoA -> 3 Hydroxy 6 acetylthiohexanoyl CoA + AMP + Diphosphate | cytosol | - | k141_92_23 | -
R 3 Hydroxyacid Acyl CoA Synthetase  C160 | 3 Hydroxyhexadecanoic acid + ATP + CoA -> 3 Hydroxyhexadecanoyl CoA + AMP + Diphosphate | cytosol | - | k141_92_23 | -
3 hydroxyacyl Coa dehydratase   3R  3 hydroxyhexadecanoyl CoA | 3 Hydroxyhexadecanoyl CoA <-> H2O + Trans-Hexadec-2-enoyl-CoA | cytosol | - | k141_2_59 | -
R hydroxy acyl CoA thioesterase  C160 | 3 Hydroxyhexadecanoyl CoA + H2O -> 3 Hydroxyhexadecanoic acid + CoA + H+ | cytosol | - | - | -
R 3 Hydroxyacid Acyl CoA Synthetase  C50 | 3 Hydroxypentanoic acid + ATP + CoA -> 3 Hydroxpypentoyl CoA + AMP + Diphosphate | cytosol | - | k141_92_23 | -
3 hydroxyacyl Coa dehydratase   3R  3 hydroxypentanoyl CoA | 3 Hydroxpypentoyl CoA <-> H2O + Pent-2-enoyl-CoA | cytosol | - | k141_2_59 | -
R hydroxy acyl CoA thioesterase  C50 | 3 Hydroxpypentoyl CoA + H2O -> 3 Hydroxypentanoic acid + CoA + H+ | cytosol | - | - | -
R 3 Hydroxyacid Acyl CoA Synthetase  Acetylthio C40 | 3 Hydroxy 4 acetylthiobutanoic acid + ATP + CoA -> 3 Hydroxy 4 acetylthiobutanyl CoA + AMP + Diphosphate | cytosol | - | k141_92_23 | -
3 hydroxyacyl Coa dehydratase   3R  3 hydroxy 4 acetylthiobutanoyl CoA | 3 Hydroxy 4 acetylthiobutanyl CoA <-> 4 acetylthiobut 2 enoyl CoA + H2O | cytosol | - | k141_2_59 | -
R hydroxy acetylthio acyl CoA thioesterase  Acetylthio C40 | 3 Hydroxy 4 acetylthiobutanyl CoA + H2O -> 3 Hydroxy 4 acetylthiobutanoic acid + CoA + H+ | cytosol | - | - | -

Genes: k141_92_23, k141_2_59, k141_54_36

Subsystem: PHAs Metabolism